1262756.0 (lanl/friendlyNets): Glyoxylate and dicarboxylate metabolism
Organism: Blautia sp. CAG:257
4 reactions and 5 genes.
The model file names no subsystems; reactions are grouped by the subsystem or pathway that their identifiers have in BiGG, VMH, KEGG or MetaCyc, so a group may be only a fragment of its pathway.

1. (R)-Glycerate:NAD+ oxidoreductase, EC 1.1.1.60
   NAD + Glycerate ⇌ Tartronate semialdehyde + NADH + H+  (cytosol)
   Genes: CDA05499.1

2. (R)-Glycerate:NADP+ oxidoreductase, EC 1.1.1.60
   NADP + Glycerate ⇌ NADPH + H+ + Tartronate semialdehyde  (cytosol)
   Genes: CDA05499.1

3. (R,R)-tartrate hydro-lyase (oxaloacetate-forming), EC 4.2.1.32
   Tartrate → H2O + Oxaloacetate  (cytosol)
   Genes: CDA06626.1 or CDA06627.1

4. 2-Phosphoglycolate phosphohydrolase, EC 3.1.3.18
   2-Phosphoglycolate + H2O → Glycolate + Phosphate  (cytosol)
   Genes: CDA05734.1 or CDA06261.1

Genes: CDA05499.1, CDA06626.1, CDA06627.1, CDA05734.1, CDA06261.1